One subsystem of e_coli_core_20260310_6019 (ranaabarghout/kinGEMs), a genome-scale metabolic model of Escherichia coli str. K-12 substr. MG1655: 2 reactions.
The model file names no subsystems; reactions are grouped by the subsystem or pathway that their identifiers have in BiGG, VMH, KEGG or MetaCyc, so a group may be only a fragment of its pathway.

Boundary reactions, extracellular space, leaves the system: L-Malate; Pyruvate.

Subsystem: C4 photosynthetic carbon assimilation cycle, NADP-ME type